One subsystem of Path2Models BMID000000141381, a genome-scale metabolic model of Archaeoglobus veneficus (strain DSM 11195 / SNP6): 5 reactions and 14 genes.
The model assigns no subsystems; reactions are grouped by the KEGG pathway of their KEGG reaction, so a group may be only a fragment of its pathway. Arrows are two-way because the pipeline did not curate directions.

1. Phenylacetate:CoA ligase, EC 6.2.1.-, 6.2.1.30
   diphosphate(3-) + AMP + phenylacetyl-CoA(4-) <=> CoA + ATP + phenylacetate  (intracellular)
   Genes: ARCVE_RS00215 or ARCVE_RS05010 or ARCVE_RS06375 or ARCVE_RS07420 or MetaCyc_GHD5_46_MONOMER or MetaCyc_GHD5_1032_MONOMER or MetaCyc_GHD5_1311_MONOMER or MetaCyc_GHD5_1527_MONOMER
   KEGG R02539

2. L-Phenylalanine:2-oxoglutarate aminotransferase, EC 2.6.1.1, 2.6.1.24, 2.6.1.42, 2.6.1.5, 2.6.1.57, 2.6.1.58, 2.6.1.60, 2.6.1.7, 2.6.1.9
   2-oxoglutarate + L-phenylalanine <=> keto-phenylpyruvate + L-glutamate  (intracellular)
   Genes: hisC or hisC or ARCVE_RS01415 or ARCVE_RS05320 or MetaCyc_GHD5_292_MONOMER or MetaCyc_GHD5_412_MONOMER or MetaCyc_GHD5_1095_MONOMER
   KEGG R00694

3. L-phenylalanine:NAD+ oxidoreductase (deaminating), EC 1.4.1.20, 1.4.1.9
   H2O + NAD(+) + L-phenylalanine <=> H(+) + NADH(2-) + NH4(+) + keto-phenylpyruvate  (intracellular)
   Genes: hisC or ARCVE_RS01415 or ARCVE_RS05320 or hisC
   KEGG R00688

4. L-Phenylalanine:oxygen oxidoreductase (deaminating), EC 1.4.3.2
   H2O + dioxygen + L-phenylalanine <=> NH4(+) + keto-phenylpyruvate + hydrogen peroxide  (intracellular)
   Genes: hisC or ARCVE_RS01415 or ARCVE_RS05320 or hisC
   KEGG R00689

5. L-phenylalanine:pyruvate aminotransferase, EC 2.6.1.58
   pyruvate + L-phenylalanine <=> keto-phenylpyruvate + L-alanine zwitterion  (intracellular)
   Genes: hisC or ARCVE_RS01415 or ARCVE_RS05320 or hisC
   KEGG R00692

Subsystem: Phenylalanine metabolism